# Cationic antimicrobial peptide (CAMP) resistance - Methylomonas sp. LL1
KEGG pathway mell01503
Organism: Methylomonas sp. LL1 (Prokaryotes > Bacteria > other Gammaproteobacteria > Methylomonas)
Derived from the reference map by orthology, which does not show that the pathway is active here.
Class: Human Diseases > Drug resistance: antimicrobial

Interactions and regulation (reference wiring, genes placed by orthology)
  Key: -> activation, -| inhibition, => induced expression, =| repressed expression, --- binding, -+- dissociation, ..> indirect effect, -/- lost interaction, ... state change.
  IVG45_00915 [acrA] group (IVG45_00915 [acrA], IVG45_06225 [acrA], IVG45_16465 [acrA], IVG45_16930 [acrA], IVG45_22030 [acrA]) --- IVG45_00910 [acrB] group (IVG45_00910 [acrB], IVG45_06220 [acrB], IVG45_16460 [acrB], IVG45_16925 [acrB], IVG45_22035 [acrB])
  the complex of IVG45_00915 [acrA] group + IVG45_00910 [acrB] group --- IVG45_02565 [tolC]/IVG45_18730 [tolC]/IVG45_22025 [tolC]
  lpxA -> KDO2-lipid A

Genes
  IVG45_07375: N-acetylmuramoyl-L-alanine amidase [K01448; EC 3.5.1.28]
  IVG45_15715: L,D-transpeptidase family protein [K19236]
  IVG45_21820: L,D-transpeptidase family protein [K19236]
  IVG45_06660: DegQ family serine endoprotease [K04771; EC 3.4.21.107]
  IVG45_14445: thiol:disulfide interchange protein DsbA/DsbL [K03673; EC 1.8.4.15]
  IVG45_00915: efflux RND transporter periplasmic adaptor subunit [K03585]
  IVG45_06225: efflux RND transporter periplasmic adaptor subunit [K03585]
  IVG45_16465: efflux RND transporter periplasmic adaptor subunit [K03585]
  IVG45_16930: efflux RND transporter periplasmic adaptor subunit [K03585]
  IVG45_22030: efflux RND transporter periplasmic adaptor subunit [K03585]
  IVG45_00910: efflux RND transporter permease subunit [K18138]
  IVG45_06220: efflux RND transporter permease subunit [K18138]
  IVG45_16460: efflux RND transporter permease subunit [K18138]
  IVG45_16925: efflux RND transporter permease subunit [K18138]
  IVG45_22035: efflux RND transporter permease subunit [K18138]
  IVG45_02565: TolC family outer membrane protein [K12340]
  IVG45_18730: TolC family protein [K12340]
  IVG45_22025: TolC family protein [K12340]
  lpxA (IVG45_04685): acyl-ACP--UDP-N-acetylglucosamine O-acyltransferase [K00677; EC 2.3.1.129]
  lpxA (IVG45_20465): acyl-ACP--UDP-N-acetylglucosamine O-acyltransferase [K00677; EC 2.3.1.129]
